One subsystem of blankName (saracardoso/Metabolic_Models), a genome-scale metabolic model of Homo sapiens: 10 reactions and 100 genes.

reaction | equation | compartment | EC | gene rule | PMID
MAR03975 | H2O + PPi → H+ + 2 Pi | endoplasmic reticulum | 3.6.1.1 | LHPP or PPA2 or PRUNE1 or PPA1 | 10542310, 16300924
MAR03977 | H2O + PPi → H+ + 2 Pi | cytosol | 3.6.1.1 | LHPP or PPA2 or PRUNE1 or PPA1 | 10542310, 16300924
MAR03979 | H2O + PPi → H+ + 2 Pi | peroxisome | 3.6.1.1 | LHPP or PPA2 or PRUNE1 or PPA1 | 10542310, 16300924
MAR06911 | FADH2 + ubiquinone → FAD + ubiquinol | mitochondria | 1.5.5.1 | ETFB or ETFA or SDHC or ETFDH | - Closed in the default model.
MAR06912 | H2O + PPi → H+ + 2 Pi | mitochondria | 3.6.1.1 | LHPP or PPA2 or PRUNE1 or PPA1 | 10542310, 16300924
MAR06916 | ADP [mitochondria] + Pi [mitochondria] + 3 H+ [inner mitochondria] → ATP [mitochondria] + 2 H+ [mitochondria] + H2O [mitochondria] | several | 3.6.1.3, 3.6.1.5, 3.6.3.1, 3.6.3.10, 3.6.3.14, 3.6.3.8, 3.6.3.9, 3.6.4.3, 3.6.4.4, 3.6.4.6, 3.6.4.12, 3.6.4.13 | ATP5F1D and ATP5F1B and ATP5PB and ATP5F1E and ATP5MC2 and ATP5F1A and ATP5MC3 and ATP5PF and ATP5MJ and ATP5MC1 and ATP5F1C and ATP5MG and ATP5PD and ATP5ME and ATP5MK and MT-ATP6 and MT-ATP8 and ATP5MF and ATP5PO | 2687158
MAR06921 | 5 H+ [mitochondria] + NADH [mitochondria] + ubiquinone [mitochondria] → NAD+ [mitochondria] + ubiquinol [mitochondria] + 4 H+ [inner mitochondria] | several | 1.6.5.3 | NDUFAB1 and NDUFS1 and NDUFB4 and NDUFB2 and NDUFB7 and NDUFC1 and NDUFS8 and NDUFS7 and NDUFB3 and NDUFA8 and NDUFA1 and NDUFA5 and NDUFA10 and NDUFA2 and NDUFB5 and NDUFA9 and NDUFB10 and NDUFS6 and NDUFB11 and NDUFB9 and NDUFC2 and NDUFS2 and NDUFV3 and NDUFS4 and NDUFB6 and NDUFB8 and NDUFV1 and NDUFS5 and NDUFA3 and NDUFA11 and NDUFV2 and NDUFB1 and NDUFA12 and NDUFA6 and NDUFA13 and COXFA4 and MT-ND6 and MT-ND2 and MT-ND5 and MT-ND3 and MT-ND4 and MT-ND1 and MT-ND4L and NDUFS3 | 8443209
MAR06914 | 4 ferrocytochrome C [mitochondria] + 8 H+ [mitochondria] + O2 [mitochondria] → 4 ferricytochrome C [mitochondria] + 2 H2O [mitochondria] + 4 H+ [inner mitochondria] | several | 1.9.3.1 | COX6A1 and COX7A2 and COX6B1 and COX7C and COX4I2 and COX4I1 and COX7B and COX5B and COX6A2 and COX6B2 and COX7A1 and COX6C and COX7B2 and COX8A and COX5A and COX8C and MT-CO2 and MT-CO1 and MT-CO3 | 3030416 Closed in the default model.
MAR06918 | 2 ferricytochrome C [mitochondria] + 2 H+ [mitochondria] + ubiquinol [mitochondria] → 2 ferrocytochrome C [mitochondria] + ubiquinone [mitochondria] + 4 H+ [inner mitochondria] | several | 1.10.2.2 | UQCRC1 and UQCR11 and UQCRC2 and UQCRB and UQCRQ and UQCRFS1 and UQCRH and CYC1 and UQCR10 and MT-CYB | 459885
CYOOm3i | 4 ferrocytochrome C [mitochondria] + 7.92 H+ [mitochondria] + O2 [mitochondria] → 4 ferricytochrome C [mitochondria] + 1.96 H2O [mitochondria] + 0.02 O2- [mitochondria] + 4 H+ [inner mitochondria] | several | - | COX6A1 and COX7A2 and COX6B1 and COX7C and COX4I2 and COX4I1 and COX7B and COX5B and COX6A2 and COX6B2 and COX7A1 and COX6C and COX7B2 and COX8A and COX5A and COX8C and MT-CO2 and MT-CO1 and MT-CO3 | -

Subsystem: Oxidative phosphorylation